# Biosynthesis of secondary metabolites - Bacillus sp. CRB-7
KEGG pathway bcrb01110
Organism: Bacillus sp. CRB-7
Projected from a reference pathway through KEGG orthologs, so not all of it need apply to this organism.
Only part of this genome's gene assignments is listed here.
Class: Pathway map

[C10-C20 isoprenoid biosynthesis, bacteria (module M00364, partly present)]
1) Dimethylallyl diphosphate + Isopentenyl diphosphate <=> Geranyl diphosphate. Dimethylallyl diphosphate + Isopentenyl diphosphate <=> Diphosphate + Geranyl diphosphate (R01658, EC 2.5.1.1). Catalysed by geranylgeranyl diphosphate synthase, type II: ispA (K8M08_20130).
2) Geranyl diphosphate + Isopentenyl diphosphate <=> trans,trans-Farnesyl diphosphate. Geranyl diphosphate + Isopentenyl diphosphate <=> Diphosphate + trans,trans-Farnesyl diphosphate (R02003, EC 2.5.1.10). Catalysed by geranylgeranyl diphosphate synthase, type II: ispA.
3) trans,trans-Farnesyl diphosphate + Isopentenyl diphosphate <=> Geranylgeranyl diphosphate. trans,trans-Farnesyl diphosphate + Isopentenyl diphosphate <=> Diphosphate + Geranylgeranyl diphosphate (R02061, EC 2.5.1.29). Catalysed by geranylgeranyl diphosphate synthase, type II: ispA.

[Further reactions]
  Pyruvate <=> (S)-2-Acetolactate. (S)-2-Acetolactate + CO2 <=> 2 Pyruvate (R00226, EC 2.2.1.6). Catalysed by acetolactate synthase I/III small subunit: ilvN (K8M08_06820).
  2-Oxobutanoate <=> (S)-2-Aceto-2-hydroxybutanoate. Pyruvate + 2-Oxobutanoate <=> (S)-2-Aceto-2-hydroxybutanoate + CO2 (R08648, EC 2.2.1.6). Catalysed by acetolactate synthase I/III small subunit: ilvN.
  3-(Imidazol-4-yl)-2-oxopropyl phosphate <=> L-Histidinol phosphate. L-Histidinol phosphate + 2-Oxoglutarate <=> 3-(Imidazol-4-yl)-2-oxopropyl phosphate + L-Glutamate (R03243, EC 2.6.1.9). Catalysed by histidinol-phosphate aminotransferase: hisC (K8M08_06225), hisC (K8M08_26510).
  L-Glutamyl-tRNA(Glu) <=> (S)-4-Amino-5-oxopentanoate. L-Glutamyl-tRNA(Glu) + NADPH + H+ <=> (S)-4-Amino-5-oxopentanoate + tRNA(Glu) + NADP+ (R04109, EC 1.2.1.70). Catalysed by glutamyl-tRNA reductase: hemA (K8M08_18700).
  Porphobilinogen <=> Hydroxymethylbilane. 4 Porphobilinogen + H2O <=> Hydroxymethylbilane + 4 Ammonia (R00084, EC 2.5.1.61). Catalysed by hydroxymethylbilane synthase: hemC (K8M08_18710).
  Hydroxymethylbilane <=> Uroporphyrinogen III. Hydroxymethylbilane <=> Uroporphyrinogen III + H2O (R03165, EC 4.2.1.75). Catalysed by uroporphyrinogen-III synthase: hemD (K8M08_18715).
  Uroporphyrinogen III <=> Coproporphyrinogen III. Uroporphyrinogen III <=> Coproporphyrinogen III + 4 CO2 (R03197, EC 4.1.1.37). Catalysed by uroporphyrinogen decarboxylase: hemE (K8M08_08360).
  Glycolate + Oxygen <=> Glyoxylate + Hydrogen peroxide (R00475, EC 1.1.3.15). Catalysed by glycolate dehydrogenase FAD-linked subunit: glcD (K8M08_07315).
  Glycine <=> Ammonia. Glycine + Tetrahydrofolate + NAD+ <=> 5,10-Methylenetetrahydrofolate + Ammonia + CO2 + NADH + H+ (R01221, EC 1.4.1.27). Catalysed by dihydrolipoyl dehydrogenase: lpdA (K8M08_00310), lpdA (K8M08_20205), lpdA (K8M08_21180); glycine cleavage system T protein (aminomethyltransferase): gcvT (K8M08_19870).
  GTP <=> 2,5-Diamino-6-(5-phospho-D-ribosylamino)pyrimidin-4(3H)-one. GTP + 4 H2O <=> Formate + 2,5-Diamino-6-(5-phospho-D-ribosylamino)pyrimidin-4(3H)-one + 2 Orthophosphate (R00425, EC 3.5.4.25). Catalysed by 3,4-dihydroxy 2-butanone 4-phosphate synthase / GTP cyclohydrolase II: ribBA (K8M08_20445).
  D-Ribulose 5-phosphate <=> L-3,4-Dihydroxybutan-2-one 4-phosphate. D-Ribulose 5-phosphate <=> L-3,4-Dihydroxybutan-2-one 4-phosphate + Formate (R07281, EC 4.1.99.12). Catalysed by 3,4-dihydroxy 2-butanone 4-phosphate synthase / GTP cyclohydrolase II: ribBA.
  6,7-Dimethyl-8-(D-ribityl)lumazine <=> Riboflavin. 2 6,7-Dimethyl-8-(D-ribityl)lumazine <=> Riboflavin + 5-Amino-6-(1-D-ribitylamino)uracil (R00066, EC 2.5.1.9). Catalysed by riboflavin synthase: ribE (K8M08_20450).
  L-Methionine <=> S-Adenosyl-L-methionine. Orthophosphate + Diphosphate + S-Adenosyl-L-methionine <=> ATP + L-Methionine + H2O (R00177, EC 2.5.1.6). Catalysed by S-adenosylmethionine synthetase: metK (K8M08_17185).
  (2S,4S)-4-Hydroxy-2,3,4,5-tetrahydrodipicolinate <=> 2,3,4,5-Tetrahydrodipicolinate. 2,3,4,5-Tetrahydrodipicolinate + NAD+ + H2O <=> (2S,4S)-4-Hydroxy-2,3,4,5-tetrahydrodipicolinate + NADH + H+ (R04198, EC 1.17.1.8). Catalysed by 4-hydroxy-tetrahydrodipicolinate reductase: dapB (K8M08_06155).
  (2S,4S)-4-Hydroxy-2,3,4,5-tetrahydrodipicolinate <=> 2,3,4,5-Tetrahydrodipicolinate. 2,3,4,5-Tetrahydrodipicolinate + NADP+ + H2O <=> (2S,4S)-4-Hydroxy-2,3,4,5-tetrahydrodipicolinate + NADPH + H+ (R04199, EC 1.17.1.8). Catalysed by 4-hydroxy-tetrahydrodipicolinate reductase: dapB.
  LL-2,6-Diaminoheptanedioate <=> meso-2,6-Diaminoheptanedioate (R02735, EC 5.1.1.7). Catalysed by diaminopimelate epimerase: dapF (K8M08_16270).
  2-Dehydro-3-deoxy-D-arabino-heptonate 7-phosphate <=> 3-Dehydroquinate. 2-Dehydro-3-deoxy-D-arabino-heptonate 7-phosphate <=> 3-Dehydroquinate + Orthophosphate (R03083, EC 4.2.3.4). Catalysed by 3-dehydroquinate synthase: aroB (K8M08_06230).
  Isocitrate <=> Glyoxylate. Isocitrate <=> Succinate + Glyoxylate (R00479, EC 4.1.3.1). Catalysed by isocitrate/methylisocitrate lyase: aceA (K8M08_08125).
  D-Glucose 1-phosphate <=> ADP-glucose. ATP + D-Glucose 1-phosphate <=> Diphosphate + ADP-glucose (R00948, EC 2.7.7.27). Catalysed by glucose-1-phosphate adenylyltransferase: glgC (K8M08_16635), glgD (K8M08_16640).
  ADP-glucose <=> Amylose. ADP-glucose + Amylose <=> ADP + Amylose (R02421, EC 2.4.1.21). Catalysed by starch synthase: glgA (K8M08_16645).
  L-Serine <=> O-Acetyl-L-serine. L-Serine + Acetyl-CoA <=> O-Acetyl-L-serine + CoA (R00586, EC 2.3.1.30). Catalysed by serine O-acetyltransferase: cysE (K8M08_13115).
  L-Citrulline <=> N-(L-Arginino)succinate. ATP + L-Citrulline + L-Aspartate <=> AMP + Diphosphate + N-(L-Arginino)succinate (R01954, EC 6.3.4.5). Catalysed by argininosuccinate synthase: argG (K8M08_17880).
  L-Aspartate <=> beta-Alanine. L-Aspartate <=> beta-Alanine + CO2 (R00489, EC 4.1.1.11). Catalysed by aspartate 1-decarboxylase: panD (K8M08_06110).
  Phenylpyruvate <=> L-Phenylalanine. L-Phenylalanine + 2-Oxoglutarate <=> Phenylpyruvate + L-Glutamate (R00694, EC 2.6.1.1, 2.6.1.9). Catalysed by aspartate aminotransferase: aspB (K8M08_06090); histidinol-phosphate aminotransferase: hisC.
  N8,N'8-Citryl-bis(spermidine) => N1-(3,4-Dihydroxybenzoyl)-N8,N'8-citryl-bis(spermidine). N8,N'8-Citryl-bis(spermidine) + 3,4-Dihydroxybenzoyl-[aryl-carrier protein] <=> N1-(3,4-Dihydroxybenzoyl)-N8,N'8-citryl-bis(spermidine) + Aryl-carrier protein (R12600). Catalysed by petrobactin synthase: asbE (K8M08_04190).
  N-Citryl-spermidine + 3,4-Dihydroxybenzoyl-[aryl-carrier protein] => N1-(3,4-Dihydroxybenzoyl)-N8-citryl spermidine. N-Citryl-spermidine + 3,4-Dihydroxybenzoyl-[aryl-carrier protein] <=> N1-(3,4-Dihydroxybenzoyl)-N8-citryl spermidine + Aryl-carrier protein (R12597). Catalysed by petrobactin synthase: asbE.
  N1-(3,4-Dihydroxybenzoyl)-N8,N'8-citryl-bis(spermidine) => Petrobactin. N1-(3,4-Dihydroxybenzoyl)-N8,N'8-citryl-bis(spermidine) + 3,4-Dihydroxybenzoyl-[aryl-carrier protein] <=> Petrobactin + Aryl-carrier protein (R12601). Catalysed by petrobactin synthase: asbE.
  Acetyl-CoA <=> Malonyl-CoA. ATP + Acetyl-CoA + HCO3- <=> ADP + Orthophosphate + Malonyl-CoA (R00742, EC 6.4.1.2). Catalysed by acetyl-CoA carboxylase carboxyl transferase subunit beta: accD (K8M08_18045).
  L-Aspartate <=> Oxaloacetate. L-Aspartate + 2-Oxoglutarate <=> Oxaloacetate + L-Glutamate (R00355, EC 2.6.1.1). Catalysed by aspartate aminotransferase: aspB.
  Pyruvate <=> Acetyl-CoA. Pyruvate + CoA + NAD+ <=> Acetyl-CoA + CO2 + NADH + H+ (R00209, EC 1.2.1.104). Catalysed by pyruvate dehydrogenase E1 component subunit beta: pdhB (K8M08_21170); dihydrolipoyl dehydrogenase: lpdA.
  L-Tyrosine <=> 3-(4-Hydroxyphenyl)pyruvate. L-Tyrosine + 2-Oxoglutarate <=> 3-(4-Hydroxyphenyl)pyruvate + L-Glutamate (R00734, EC 2.6.1.1, 2.6.1.9). Catalysed by aspartate aminotransferase: aspB; histidinol-phosphate aminotransferase: hisC.
  L-Valine <=> 3-Methyl-2-oxobutanoic acid. L-Valine + H2O + NAD+ <=> 3-Methyl-2-oxobutanoic acid + Ammonia + NADH + H+ (R01434, EC 1.4.1.9). Catalysed by leucine dehydrogenase: K8M08_20195.
  L-Isoleucine <=> (S)-3-Methyl-2-oxopentanoic acid. L-Isoleucine + NAD+ + H2O <=> (S)-3-Methyl-2-oxopentanoic acid + Ammonia + NADH + H+ (R02196, EC 1.4.1.9). Catalysed by leucine dehydrogenase: K8M08_20195.
  2-Oxoglutarate <=> Succinyl-CoA. 2-Oxoglutarate + CoA + NAD+ <=> Succinyl-CoA + CO2 + NADH + H+ (R08549, EC 1.2.1.105). Catalysed by 2-oxoglutarate dehydrogenase E1 component: odhA (K8M08_07500); dihydrolipoyl dehydrogenase: lpdA.
  N-Acetyl-L-glutamate <=> N-Acetyl-L-glutamate 5-phosphate. ATP + N-Acetyl-L-glutamate <=> ADP + N-Acetyl-L-glutamate 5-phosphate (R02649, EC 2.7.2.8). Catalysed by acetylglutamate kinase: argB (K8M08_20355).
  Uroporphyrinogen I <=> Coproporphyrinogen I. Uroporphyrinogen I <=> Coproporphyrinogen I + 4 CO2 (R04972, EC 4.1.1.37). Catalysed by uroporphyrinogen decarboxylase: hemE.
  Heme <=> Heme O. Heme + H2O + trans,trans-Farnesyl diphosphate <=> Heme O + Diphosphate (R07411, EC 2.5.1.141). Catalysed by heme o synthase: ctaB (K8M08_21305).
  L-Serine <=> Pyruvate. L-Serine <=> Pyruvate + Ammonia (R00220, EC 4.3.1.19). Catalysed by threonine dehydratase: tdcB (K8M08_02060), ilvA (K8M08_04815).
  L-Cystathionine <=> L-Homocysteine. L-Cystathionine + H2O <=> L-Homocysteine + Ammonia + Pyruvate (R01286, EC 4.4.1.13). Catalysed by cysteine-S-conjugate beta-lyase: metC (K8M08_19720).
  L-Homocysteine <=> L-Methionine. 5-Methyltetrahydropteroyltri-L-glutamate + L-Homocysteine <=> Tetrahydropteroyltri-L-glutamate + L-Methionine (R04405, EC 2.1.1.14). Catalysed by 5-methyltetrahydropteroyltriglutamate--homocysteine methyltransferase: metE (K8M08_21010).
  N-Acetyl-L-glutamate 5-semialdehyde <=> N-Acetyl-L-glutamate 5-phosphate. N-Acetyl-L-glutamate 5-semialdehyde + Orthophosphate + NADP+ <=> N-Acetyl-L-glutamate 5-phosphate + NADPH + H+ (R03443, EC 1.2.1.38). Catalysed by N-acetyl-gamma-glutamyl-phosphate reductase: argC (K8M08_20345).
  D-Fructose 6-phosphate <=> D-Fructose 1,6-bisphosphate. ATP + D-Fructose 6-phosphate <=> ADP + D-Fructose 1,6-bisphosphate (R00756, EC 2.7.1.11). Catalysed by 6-phosphofructokinase 1: pfkA (K8M08_18055).
  D-Glyceraldehyde 3-phosphate <=> Glycerone phosphate (R01015, EC 5.3.1.1). Catalysed by triosephosphate isomerase (TIM): tpiA (K8M08_15390).
  2-Oxoadipate <=> Glutaryl-CoA. 2-Oxoadipate + CoA + NAD+ <=> Glutaryl-CoA + CO2 + NADH + H+ (R01933, EC 1.2.1.-). Catalysed by dihydrolipoyl dehydrogenase: lpdA.
  L-Arginine <=> L-Citrulline. L-Arginine + H2O <=> L-Citrulline + Ammonia (R00552, EC 3.5.3.6). Catalysed by arginine deiminase: arcA (K8M08_11630).
  Agmatine <=> Putrescine. Agmatine + H2O <=> Putrescine + Urea (R01157, EC 3.5.3.11). Catalysed by agmatinase: speB (K8M08_14275).
  (S)-Malate <=> Fumarate. (S)-Malate <=> Fumarate + H2O (R01082, EC 4.2.1.2). Catalysed by fumarate hydratase, class II: fumC (K8M08_05170).
  6-Phospho-D-gluconate <=> D-Ribulose 5-phosphate. 6-Phospho-D-gluconate + NADP+ <=> D-Ribulose 5-phosphate + CO2 + NADPH + H+ (R01528, EC 1.1.1.44). Catalysed by 6-phosphogluconate dehydrogenase: gndA (K8M08_12680), gnd (K8M08_24440).
  6-Phospho-D-gluconate <=> D-Ribulose 5-phosphate. 6-Phospho-D-gluconate + NAD+ <=> D-Ribulose 5-phosphate + CO2 + NADH + H+ (R10221, EC 1.1.1.343). Catalysed by 6-phosphogluconate dehydrogenase: gndA, gnd.
  myo-Inositol <=> 2,4,6/3,5-Pentahydroxycyclohexanone. myo-Inositol + NAD+ <=> 2,4,6/3,5-Pentahydroxycyclohexanone + NADH + H+ (R01183, EC 1.1.1.18). Catalysed by myo-inositol 2-dehydrogenase / D-chiro-inositol 1-dehydrogenase: iolG (K8M08_01880).
  Succinate <=> Succinyl-CoA. ATP + Succinate + CoA <=> ADP + Orthophosphate + Succinyl-CoA (R00405, EC 6.2.1.5). Catalysed by succinyl-CoA synthetase alpha subunit: sucD (K8M08_21860); succinyl-CoA synthetase beta subunit: sucC (K8M08_21855).
  L-Threonine <=> 2-Oxobutanoate. L-Threonine <=> 2-Oxobutanoate + Ammonia (R00996, EC 4.3.1.19). Catalysed by threonine dehydratase: tdcB, ilvA.
  Xanthosine 5'-phosphate <=> Xanthine. Xanthosine 5'-phosphate + Diphosphate <=> Xanthine + 5-Phospho-alpha-D-ribose 1-diphosphate (R02142, EC 2.4.2.8). Catalysed by hypoxanthine phosphoribosyltransferase: hpt (K8M08_13310), hpt (K8M08_16890).
  Ethanol <=> Acetaldehyde. Ethanol + NAD+ <=> Acetaldehyde + NADH + H+ (R00754, EC 1.1.1.1). Catalysed by acetaldehyde dehydrogenase / alcohol dehydrogenase: adhE (K8M08_19170).
  L-Leucine <=> 4-Methyl-2-oxopentanoate. L-Leucine + H2O + NAD+ <=> 4-Methyl-2-oxopentanoate + Ammonia + NADH + H+ (R01088, EC 1.4.1.9). Catalysed by leucine dehydrogenase: K8M08_20195.
  5'-Phosphoribosyl-N-formylglycinamide <=> 2-(Formamido)-N1-(5'-phosphoribosyl)acetamidine. ATP + 5'-Phosphoribosyl-N-formylglycinamide + L-Glutamine + H2O <=> ADP + Orthophosphate + 2-(Formamido)-N1-(5'-phosphoribosyl)acetamidine + L-Glutamate (R04463, EC 6.3.5.3). Catalysed by phosphoribosylformylglycinamidine synthase subunit PurL: purL (K8M08_12015).
  2-(Formamido)-N1-(5'-phosphoribosyl)acetamidine <=> Aminoimidazole ribotide. ATP + 2-(Formamido)-N1-(5'-phosphoribosyl)acetamidine <=> ADP + Orthophosphate + Aminoimidazole ribotide (R04208, EC 6.3.3.1). Catalysed by phosphoribosylformylglycinamidine cyclo-ligase: purM (K8M08_12005).
  UDP-glucose <=> D-Glucose 1-phosphate. UTP + D-Glucose 1-phosphate <=> Diphosphate + UDP-glucose (R00289, EC 2.7.7.9). Catalysed by UTP--glucose-1-phosphate uridylyltransferase: galU (K8M08_14765).
  Sucrose <=> D-Fructose. Sucrose + H2O <=> D-Fructose + D-Glucose (R00801, EC 3.2.1.20). Catalysed by alpha-glucosidase: K8M08_11595.
  (S)-3-Methyl-2-oxopentanoic acid + Enzyme N6-(lipoyl)lysine <=> [Dihydrolipoyllysine-residue (2-methylpropanoyl)transferase] S-(2-methylbutanoyl)dihydrolipoyllysine + CO2 (R04225, EC 1.2.4.4). Catalysed by 2-oxoisovalerate dehydrogenase E1 component subunit alpha: bfmBAA (K8M08_20210).
  Enzyme N6-(dihydrolipoyl)lysine + NAD+ <=> Enzyme N6-(lipoyl)lysine + NADH + H+ (R07618, EC 1.8.1.4). Catalysed by dihydrolipoyl dehydrogenase: lpdA.
